One subsystem of iIS312_Epimastigote (SBRG/bigg_models_data), a genome-scale metabolic model of an organism or community that the file does not name: 4 reactions and 4 genes.

reaction | equation | compartment | EC | gene rule | PMID
arginase | L Arginine + H2O -> L Ornithine + Urea | glycosome | - | TCDM_00553 | -
Arginyl-tRNA synthetase | L Arginine + ATP C10H12N5O13P3 + tRNA Arg HOX -> AMP C10H12N5O7P + L Arginyl tRNA Arg + Diphosphate | cytosol | 6.1.1.19 | TCDM_04526 | - Closed in the default model.
pyrroline-5-carboxylate reductase | 1 Pyrroline 5 carboxylate + 2 H+ + NADPH <-> NADP+ + pro DASH L c | cytosol | - | TCDM_02525 | -
Prolyl-tRNA synthetase | ATP C10H12N5O13P3 + pro DASH L c + tRNA Pro HOX -> AMP C10H12N5O7P + Diphosphate + L Prolyl tRNA Pro | cytosol | 6.1.1.15 | TCDM_05295 | -

Subsystem: *Arginine and Proline Metabolism